Histidine metabolism in Streptococcus sobrinus
Subsystem of 1310.5 (emmamglass/ProbioticsAndWomensHealth), a genome-scale metabolic model of Streptococcus sobrinus. It holds 11 reactions and 13 genes.
The model file names no subsystems; reactions are grouped by the subsystem or pathway that their identifiers have in BiGG, VMH, KEGG or MetaCyc, so a group may be only a fragment of its pathway.
Gene identifiers with a prefix, such as ssob:DK181_04435, appear to be sequence matches in KEGG and can belong to other species.

1. Phosphoribosyladenosine Triphosphate:Pyrophosphate Phosphoribosyltransferase, EC 2.4.2.17
   ATP + PRPP → PPi + H+ + Phosphoribosyl-ATP  (cytosol)
   Genes: ssob:DK181_04435 or ssob:DK181_04430

2. Phosphoribosyl-Atp Pyrophosphatase, EC 3.6.1.31
   Phosphoribosyl-ATP + H2O → Phosphoribosyl-AMP + PPi + 2 H+  (cytosol)
   Genes: ssob:DK181_04480

3. 1-(5-phospho-D-ribosyl)-AMP 1,6-hydrolase, EC 3.5.4.19
   H2O + Phosphoribosyl-AMP ⇌ phosphoribosylformiminoaicar-phosphate  (cytosol)
   Genes: ssob:DK181_04475

4. 1-(5-Phosphoribosyl)-5-[(5-Phosphoribosylamino)Methylideneamino]Imidazole-4-Carboxamide Ketol-Isomerase, EC 5.3.1.16
   phosphoribosylformiminoaicar-phosphate ⇌ phosphoribulosylformimino-AICAR-phosphate  (cytosol)
   Genes: ssob:DK181_04465

5. GLUTAMIDOTRANS-RXN, EC 2.4.2.-, 4.1.3.-, 4.3.2.10
   phosphoribulosylformimino-AICAR-phosphate + L-Glutamine → D-erythro-imidazol-glycerol-phosphate + AICAR + L-Glutamate + H+  (cytosol)
   Genes: ssob:DK181_04460 or ssob:DK181_04470 or rsy:RSUY_05230

6. 5-Amino-2-oxopentanoate:2-oxoglutarate aminotransferase, EC 2.6.1.9
   L-Glutamate + imidazole acetol-phosphate ⇌ L-histidinol-phosphate + 2-Oxoglutarate  (cytosol)
   Genes: ssob:DK181_04425

7. HISTIDPHOS-RXN, EC 3.1.3.15
   H2O + L-histidinol-phosphate → Phosphate + L-Histidinol  (cytosol)
   Genes: ssob:DK181_03405

8. Histidinol dehydrogenase, EC 1.1.1.23
   L-Histidinol + NAD ⇌ NADH + H+ + L-Histidinal  (cytosol)
   Genes: ssob:DK181_04440

9. Histidinal dehydrogenase, EC 1.1.1.23
   L-Histidinal + H2O + NAD ⇌ L-Histidine + NADH + 2 H+  (cytosol)
   Genes: ssob:DK181_04440

10. D-erythro-1-(Imidazol-4-yl)glycerol 3-phosphate hydro-lyase, EC 4.2.1.19
   D-erythro-imidazol-glycerol-phosphate → imidazole acetol-phosphate + H2O  (cytosol)
   Genes: ssob:DK181_04455

11. Imidazole acetaldehyde:NAD+ oxidoreductase, EC 1.2.1.3
   Imidazole acetaldehyde + H2O + NAD ⇌ 4-Imidazoleacetate + NADH + 2 H+  (cytosol)
   Genes: sld:T261_0279

Genes: ssob:DK181_04460, ssob:DK181_04470, rsy:RSUY_05230, ssob:DK181_04480, ssob:DK181_04435, ssob:DK181_04430, ssob:DK181_04475, ssob:DK181_04455, ssob:DK181_04425, sld:T261_0279, ssob:DK181_04440, ssob:DK181_04465, ssob:DK181_03405